One subsystem of coefficient_update (AzizBenA/iABA974_SoF1_GEM), a genome-scale metabolic model of an organism or community that the file does not name: 7 reactions and 7 genes.
The model file names no subsystems; reactions are grouped by the subsystem or pathway that their identifiers have in BiGG, VMH, KEGG or MetaCyc, so a group may be only a fragment of its pathway.

reaction | equation | compartment | EC | gene rule | PMID
Acyl-CoA dehydrogenase (butanoyl-CoA) | Crotonoyl-CoA + H+ + NADH -> Butanoyl-CoA + NAD+ | cytosol | 1.3.1.44, 1.3.1.9, 1.3.99.2 | AAFOLC_10690 | -
Acyl-CoA dehydrogenase (hexanoyl-CoA) | H+ + Trans-Hex-2-enoyl-CoA + NADH <-> Hexanoyl-CoA (n-C6:0CoA) + NAD+ | cytosol | 1.3.1.44 | AAFOLC_10690 | -
Acyl-CoA dehydrogenase (octanoyl-CoA) | NAD+ + Octanoyl-CoA (n-C8:0CoA) <-> H+ + NADH + Trans-Oct-2-enoyl-CoA | cytosol | 1.3.99.3 | AAFOLC_10690 | -
Fatty acid  CoA ligase  tetradecanoate | ATP + CoA + Tetradecanoate (n-C14:0) -> AMP + Diphosphate + Tetradecanoyl-CoA (n-C14:0CoA) | cytosol | - | AAFOLC_04705 or AAFOLC_17045 or AAFOLC_19785 | -
Acyl-CoA dehydrogenase (tetradecanoyl-CoA) | NAD+ + Tetradecanoyl-CoA (n-C14:0CoA) <-> H+ + NADH + Trans-Tetradec-2-enoyl-CoA | cytosol | 1.3.99.3 | AAFOLC_10690 | -
HBCH | (S)-3-Hydroxybutanoyl-CoA + 4 H+ -> Crotonyl-CoA + H2O | cytosol | - | AAFOLC_14765 or AAFOLC_17620 | -
R hydroxy acyl CoA thioesterase  C40 | (R)-3-Hydroxybutyryl-CoA + H2O -> (R)-3-Hydroxybutanoate + CoA + H+ | cytosol | - | AAFOLC_00890 | -

Genes: AAFOLC_10690, AAFOLC_04705, AAFOLC_17045, AAFOLC_19785, AAFOLC_14765, AAFOLC_17620, AAFOLC_00890

Subsystem: Fatty Acid Degradation